Path2Models BMID000000142556: Polyketide sugar unit biosynthesis
Organism: Sulfolobus islandicus LAL14/1
4 reactions and 6 genes.
The model assigns no subsystems; reactions are grouped by the KEGG pathway of their KEGG reaction, so a group may be only a fragment of its pathway. Arrows are two-way because the pipeline did not curate directions.

1. dTDP-6-deoxy-L-talose:NADP+ 4-oxidoreductase, EC 1.1.1.133, 1.1.1.134
   H(+) + dTDP-4-dehydro-6-deoxy-L-mannose(2-) + NADPH ⇌ NADP(+) + dTDP-6-deoxy-beta-L-mannose  (intracellular)
   Genes: SIL_RS04325 [SiL_0866] or SIL_RS13150 [SiL_2618]

2. dTDP-4-dehydro-6-deoxy-D-glucose 3,5-epimerase, EC 5.1.3.13
   dTDP-4-dehydro-6-deoxy-L-mannose(2-) ⇌ dTDP-4-dehydro-6-deoxy-alpha-D-glucose  (intracellular)
   Genes: rfbC [SiL_0832] or rfbC [SiL_0865]

3. dTDPglucose 4,6-hydro-lyase, EC 4.2.1.46
   H2O + dTDP-4-dehydro-6-deoxy-alpha-D-glucose ⇌ dTDP-alpha-D-glucose  (intracellular)
   Genes: SIL_RS04335 [SiL_0868]

4. dTTP:alpha-D-glucose-1-phosphate thymidylyltransferase, EC 2.7.7.24, 2.7.7.33
   H(+) + diphosphate(3-) + dTDP-alpha-D-glucose ⇌ H(+) + dTTP(3-) + alpha-D-glucose 1-phosphate(2-)  (intracellular)
   Genes: SIL_RS04330 [SiL_0867] or SIL_RS08105 [SiL_1613]

Genes: SIL_RS04325, SIL_RS13150, rfbC, SIL_RS04335, SIL_RS04330, SIL_RS08105